Beta oxidation of unsaturated fatty acids (n-9) (mitochondrial) in Homo sapiens
Subsystem of genericHuman (SysBioChalmers/LiverCellMetabolismSimulation), a genome-scale metabolic model of Homo sapiens. It holds 21 reactions and 13 genes.

1. Medium-Chain Acyl Coenzyme A Dehydrogenase, EC 1.3.8.7, 1.3.8.8, 1.3.8.9, 1.3.99.-
   (13Z)-docosenoyl-CoA + FAD -> FADH2 + trans,cis-2,13-docosadienoyl-CoA  (mitochondrion)
   Genes: ACADVL or ACADL or ACADM or ACAD9

2. Enoyl Coenzyme A Hydratase, EC 4.2.1.17
   H2O + trans,cis-2,13-docosadienoyl-CoA -> 3(S)-hydroxy-13-cis-docosenoyl-CoA  (mitochondrion)
   Genes: HADHA or ECHS1

3. 3-Hydroxyacyl Coenzyme A Dehydrogenase, EC 1.1.1.35, 1.1.1.211
   3(S)-hydroxy-13-cis-docosenoyl-CoA + NAD+ -> 3-oxo-13cis-docosenoyl-CoA + H+ + NADH  (mitochondrion)
   Genes: HSD17B10 or HADHA or HADH

4. Acetyl Coenzyme A C-Acyltransferase, EC 2.3.1.16, 1.1.1.211
   3-oxo-13cis-docosenoyl-CoA + CoA -> (11Z)-eicosenoyl-CoA + acetyl-CoA  (mitochondrion)
   Genes: HADHA or HADHB or ACAA2

5. Medium-Chain Acyl Coenzyme A Dehydrogenase, EC 1.3.8.7, 1.3.8.8, 1.3.8.9, 1.3.99.-
   (11Z)-eicosenoyl-CoA + FAD -> FADH2 + trans,cis-2,11-eicosadienoyl-CoA  (mitochondrion)
   Genes: ACADVL or ACADL or ACADM or ACAD9

6. Enoyl Coenzyme A Hydratase, EC 4.2.1.17
   H2O + trans,cis-2,11-eicosadienoyl-CoA -> 3(S)-hydroxy-11-cis-eicosenoyl-CoA  (mitochondrion)
   Genes: HADHA or ECHS1

7. 3-Hydroxyacyl Coenzyme A Dehydrogenase, EC 1.1.1.35, 1.1.1.211
   3(S)-hydroxy-11-cis-eicosenoyl-CoA + NAD+ -> 3-oxo-11-cis-eicosenoyl-CoA + H+ + NADH  (mitochondrion)
   Genes: HSD17B10 or HADHA or HADH

8. Acetyl Coenzyme A C-Acyltransferase, EC 2.3.1.16, 1.1.1.211
   3-oxo-11-cis-eicosenoyl-CoA + CoA -> acetyl-CoA + oleoyl-CoA  (mitochondrion)
   Genes: HADHA or HADHB or ACAA2

9. HMR_3226, EC 1.3.8.7, 1.3.8.8, 1.3.8.9, 1.3.99.-
   FAD + oleoyl-CoA -> FADH2 + trans,cis-octadeca-2,9-dienoyl-CoA  (mitochondrion)
   Genes: ACADVL or ACADL or ACADM or ACAD9

10. HMR_3227, EC 4.2.1.17
   H2O + trans,cis-octadeca-2,9-dienoyl-CoA -> (S)-3-hydroxyoleyleoyl-CoA  (mitochondrion)
   Genes: HADHA or ECHS1

11. HMR_3228, EC 1.1.1.35, 1.1.1.211
   (S)-3-hydroxyoleyleoyl-CoA + NAD+ -> 3-oxooleoyl-CoA + H+ + NADH  (mitochondrion)
   Genes: HSD17B10 or HADHA or HADH

12. Acetyl Coenzyme A C-Acyltransferase, EC 2.3.1.16, 1.1.1.211
   3-oxooleoyl-CoA + CoA -> 7-hexadecenoyl-CoA + acetyl-CoA  (mitochondrion)
   Genes: HADHA or HADHB or ACAA2

13. Medium-Chain Acyl Coenzyme A Dehydrogenase, EC 1.3.8.7, 1.3.8.8, 1.3.8.9, 1.3.99.-
   7-hexadecenoyl-CoA + FAD -> FADH2 + trans,cis-hexadeca-2,7-dienoyl-CoA  (mitochondrion)
   Genes: ACADVL or ACADL or ACADM or ACAD9

14. Enoyl Coenzyme A Hydratase, EC 4.2.1.17
   H2O + trans,cis-hexadeca-2,7-dienoyl-CoA -> (S)-3-hydroxy-7-hexadecenoyl-CoA  (mitochondrion)
   Genes: HADHA or ECHS1

15. 3-Hydroxyacyl Coenzyme A Dehydrogenase, EC 1.1.1.35, 1.1.1.211
   (S)-3-hydroxy-7-hexadecenoyl-CoA + NAD+ -> 3-oxo-7-hexadecenoyl-CoA + H+ + NADH  (mitochondrion)
   Genes: HSD17B10 or HADHA or HADH

16. Acetyl Coenzyme A C-Acyltransferase, EC 2.3.1.16, 1.1.1.211
   3-oxo-7-hexadecenoyl-CoA + CoA -> 5-tetradecenoyl-CoA + acetyl-CoA  (mitochondrion)
   Genes: HADHA or HADHB or ACAA2

17. Medium-Chain Acyl Coenzyme A Dehydrogenase, EC 1.3.8.7, 1.3.8.8, 1.3.8.9, 1.3.99.-
   5-tetradecenoyl-CoA + FAD -> FADH2 + trans,cis-myristo-2,5-dienoyl-CoA  (mitochondrion)
   Genes: ACADVL or ACADL or ACADM or ACAD9

18. Enoyl Coenzyme A Hydratase, EC 4.2.1.17
   H2O + trans,cis-myristo-2,5-dienoyl-CoA -> cis-(3S)-hydroxytetradec-5-enoyl-CoA  (mitochondrion)
   Genes: HADHA or ECHS1

19. 3-Hydroxyacyl Coenzyme A Dehydrogenase, EC 1.1.1.35, 1.1.1.211
   cis-(3S)-hydroxytetradec-5-enoyl-CoA + NAD+ -> 3-oxomyrist-5-enoyl-CoA + H+ + NADH  (mitochondrion)
   Genes: HSD17B10 or HADHA or HADH

20. Acetyl Coenzyme A C-Acyltransferase, EC 2.3.1.16, 1.1.1.211
   3-oxomyrist-5-enoyl-CoA + CoA -> (3Z)-dodecenoyl-CoA + acetyl-CoA  (mitochondrion)
   Genes: HADHA or HADHB or ACAA2

21. HMR_3239, EC 5.3.3.8, 5.3.3.-
   (2E)-dodecenoyl-CoA <-> (3Z)-dodecenoyl-CoA  (mitochondrion)
   Genes: ECH1 or ECI1 or ECI2